Generated by homology with MetaCyc database (JunGeng/Microbiota-D3): type I lipoteichoic acid biosynthesis (S. aureus)
Organism: Streptococcus vestibularis ATCC 49124
8 reactions and 8 genes.

1. UTP-glucose-1-phosphate uridylyltransferase;UTP--glucose-1-phosphate uridylyltransferase;UDP-glucose pyrophosphorylase;UTPmdashglucose-1-phosphate uridylyltransferase;UTP:glucose-1-phosphate uridylyltransferase;UDP-galactose/glucose pyrophosphorylase;UDP-D-glucose pyrophosphorylase (GLUC1PURIDYLTRANS-RXN), EC 2.7.7.64, 2.7.7.9
   alpha-D-glucopyranose 1-phosphate + H+ + UTP <-> UDP-alpha-D-glucose + diphosphate  (system)
   Genes: WP_003095929.1
   Evidence: PMID 16829585

2. undecaprenyl phosphate-N-acetyl-alpha-D-glucosamine transferase (RXN-18036)
   di-trans,octa-cis-undecaprenyl phosphate + UDP-N-acetyl-alpha-D-glucosamine -> N-acetyl-alpha-D-glucosaminyl-phospho-ditrans,octacis-undecaprenol + UDP  (system)
   Genes: WP_003096549.1

3. lipoteichoic acid glycerol phosphate primase (RXN-18035)
   L-1-PHOSPHATIDYL-GLYCEROL + Diglucosyl-diacylglycerol -> 1,2-Diacyl-sn-glycerol + 1,2-diacyl-3-O-[6-O-(sn-glycerol phospho)-(beta-D-glucopyranosyl-(1->6)-O-beta-D-glucopyranosyl)]-sn-glycerol  (system)
   Genes: WP_003097553.1

4. diacylglycerol kinase (DIACYLGLYKIN-RXN), EC 2.7.1.107
   ATP + 1,2-Diacyl-sn-glycerol -> ADP + 1-acyl-2-hexadecenoyl-sn-glycero-3-phosphate + H+  (system)
   Genes: WP_003093200.1

5. phosphatidate cytidylyltransferase;CTP:phosphatidate cytidyltransferase;CDP-diacylglycerol synthase (CDPDIGLYSYN-RXN), EC 2.7.7.41
   CTP + 1-acyl-2-hexadecenoyl-sn-glycero-3-phosphate + H+ -> CDP-DAG + diphosphate  (system)
   Genes: WP_003098098.1

6. CDP-diacylglycerol glycerol-3-phosphate 3-phosphatidyltransferase;phosphatidylglycerophosphate synthase;CDP-diacylglycerol--glycerol-3-phosphate 3-phosphatidyltransferase;phosphatidylglycerolphosphate synthase (PHOSPHAGLYPSYN-RXN), EC 2.7.8.5
   CDP-DAG + sn-glycerol 3-phosphate -> CMP + 1-(3-sn-phosphatidyl)-sn-glycerol 3-phosphate + H+  (system)
   Genes: WP_003095750.1

7. D-alanine carrier protein:PG D-alanyltransferase (RXN-18013)
   D-Ala-DltC + L-1-PHOSPHATIDYL-GLYCEROL -> 1-Phosphatidyl-2-O-D-Ala-Glycerol + ACP  (system)
   Genes: WP_003097418.1

8. D-alanine--[D-alanyl carrier protein] ligase;D-alanine--[D-alanine carrier protein] ligase (RXN-18014), EC 6.2.1.54
   ATP + D-alanine + ACP -> AMP + D-Ala-DltC + diphosphate  (system)
   Genes: dltA [WP_003094058.1]